Carbohydrate Metabolism in an organism or community that the file does not name
Subsystem of SRR9205747.asm1 (Gibbons-Lab/2021_microbiome_course_data), a genome-scale metabolic model of an organism or community that the file does not name. It holds 8 reactions and 5 genes.
The model file names no subsystems; reactions are grouped by the subsystem or pathway that their identifiers have in BiGG, VMH, KEGG or MetaCyc, so a group may be only a fragment of its pathway.

1. Acetate CoA ligase AMP-forming (ACOAM)
   Acetate + ATP -> Acetyl adenylate + Diphosphate  (cytosol)
   Genes: k141_62_275

2. Acetyl adenylate CoA ligase AMP-forming (AACLAM)
   Acetyl adenylate + CoA <-> Acetyl-CoA + AMP  (cytosol)
   Genes: k141_62_275

3. Alpha-D-Glucose 1-epimerase (GLCE)
   D-Glucose <-> Beta-D-Glucose  (cytosol)

4. ATP D-glucose 6-phosphotransferase (GLCBPP)
   ATP + Beta-D-Glucose -> ADP + Beta D glucose 6 phosphate + H+  (cytosol)
   Genes: k141_89_36

5. Gluconokinase (GNK_1)
   ATP + D-Gluconate -> 6-Phospho-D-gluconate + ADP + H+  (cytosol)
   Genes: k141_54_9

6. Aldose 1-epimerase (GalMr), EC 5.1.3.3
   Alpha D-glucose <-> D-Glucose  (cytosol)
   Genes: k141_5_26

7. Hexokinase (D-glucose:ATP) (HEX1_1)
   ATP + D-Glucose -> ADP + D-Glucose 6-phosphate + H+  (cytosol)
   Genes: k141_89_36

8. Ribokinase reversible (RBK2)
   ATP + D-Ribose -> ADP + Alpha-D-Ribose 5-phosphate + H+  (cytosol)
   Genes: k141_17_274